AGORA2 Escherichia coli Envira 10 1: Aminosugar metabolism
Organism: Escherichia coli Envira 10 1
18 reactions and 31 genes.

reaction | equation | compartment | EC | gene rule | PMID
N-Acetylneuraminate lyase | N-acetylneuraminate -> N-acetyl-D-mannosamine + Pyruvate | cytosol | 4.1.3.3 | (WP_000224726.1 or ECENVIRA101_RS21320) or (WP_000224726.1 or ECENVIRA101_RS21320) | -
N-Acetyl-D-Mannosamine Kinase | N-acetyl-D-mannosamine + ATP -> N-acetyl-D-mannosamine 6-phosphate(2-) + ADP + proton | cytosol | 2.7.1.60 | WP_000209017.1 or ECENVIRA101_RS21305 | -
N-acetylmannosamine 6-phosphate epimerase | N-acetyl-D-mannosamine 6-phosphate(2-) <-> N-acetyl-D-glucosamine 6-phosphate(2-) | cytosol | 5.1.3.9 | ECENVIRA101_RS21310 | -
Phosphoacetylglucosamine Mutase | N-acetyl-D-glucosamine 6-phosphate(2-) <-> N-Acetyl-D-glucosamine 1-phosphate | cytosol | 5.4.2.3 | WP_000090635.1 or WP_000816471.1 or ECENVIRA101_RS02100 | -
UDP-N-Acetylglucosamine Diphosphorylase | N-Acetyl-D-glucosamine 1-phosphate + proton + UTP -> Diphosphate + UDP-N-acetyl-alpha-D-glucosamine(2-) | cytosol | 2.7.7.23 | 1115998.3.4902_5_4.peg | -
UDP-N-acetylglucosamine 2-epimerase | UDP-N-acetyl-alpha-D-glucosamine(2-) <-> UDP-N-acetyl-D-mannosamine | cytosol | 5.1.3.14 | ECENVIRA101_RS24720 or WP_000866670.1 | -
UDP-N-acetyl-D-mannosamine oxidoreductase | Water + 2 Nicotinamide adenine dinucleotide + UDP-N-acetyl-D-mannosamine -> 3 proton + 2 Nicotinamide adenine dinucleotide - reduced + UDP-N-acetyl-D-mannosaminouronate | cytosol | 1.1.1.336 | ECENVIRA101_RS24725 or WP_000006625.1 | -
UDP-N-acetyl-D-glucosamine 2-epimerase (Hydrolysis) | Water + UDP-N-acetyl-alpha-D-glucosamine(2-) <-> N-acetyl-D-mannosamine + proton + UDP | cytosol | 3.2.1.183, 5.1.3.14, 5.1.3.7 | WP_000866670.1 or ECENVIRA101_RS24720 | -
UDP-N-Acetylglucosamine 4-Epimerase | UDP-N-acetyl-alpha-D-glucosamine(2-) <-> UDP-N-acetyl-D-galactosamine(2-) | cytosol | 5.1.3.7 | ECENVIRA101_RS05825 or (WP_001265443.1 or ECENVIRA101_RS05825) | -
UDP-N-acetylglucosamine acyltransferase | (R)-3-Hydroxytetradecanoyl-[acyl-carrier protein] + UDP-N-acetyl-alpha-D-glucosamine(2-) <-> acyl carrier protein + UDP-3-O-(3-hydroxytetradecanoyl)-N-acetylglucosamine | cytosol | 2.3.1.129 | ECENVIRA101_RS03130 or WP_000565966.1 | -
UDP-N-acetylglucosamine 1-carboxyvinyltransferase (EC 2.5.1.7) | Phosphoenolpyruvate + UDP-N-acetyl-alpha-D-glucosamine(2-) <-> hydrogenphosphate + UDP-N-acetyl-3-O-(1-carboxyvinyl)-D-glucosamine | cytosol | 2.5.1.7 | ECENVIRA101_RS21165 or WP_001757718.1 | -
N-Acetylglucosamine-6-Phosphate Deacetylase | N-acetyl-D-glucosamine 6-phosphate(2-) + Water -> Acetate + D-Glucosamine 6-phosphate | cytosol | 3.5.1.25 | WP_001757713.1 or WP_000271153.1 or ECENVIRA101_RS11010 | -
Glucosamine-6-Phosphate Deaminase | D-Glucosamine 6-phosphate + Water -> D-Fructose 6-phosphate + Ammonium | cytosol | 3.5.99.6 | WP_001237073.1 or WP_000766878.1 or ECENVIRA101_RS11015 | -
Glutamine-Fructose-6-Phosphate Transaminase | D-Fructose 6-phosphate + L-glutamine -> D-Glucosamine 6-phosphate + L-glutamate | cytosol | 2.6.1.16 | 1115998.3.4901.peg | -
Hexosaminidase | N,N-diacetylchitobiose + Water <-> 2 N-acetyl-D-glucosamine | cytosol | 3.2.1.52 | WP_000529331.1 | -
UDPglucosamine 4-epimerase | UDP-glucosamine <-> UDP-galactosamine | cytosol | - | WP_001265443.1 or ECENVIRA101_RS05825 | -
Hexokinase (D-Glucosamine:ATP) | ATP + D-Glucosamine -> ADP + D-Glucosamine 6-phosphate + proton | cytosol | 2.7.1.1, 2.7.1.8 | WP_001208134.1 or ECENVIRA101_RS15125 | -
UDPgalactopyranose mutase | UDP-D-galactose(2-) -> UDP-D-galacto-1,4-furanose | cytosol | 5.4.99.9 | ECENVIRA101_RS14485 or WP_001757502.1 | -